One subsystem of Path2Models BMID000000141107, a genome-scale metabolic model of Lactobacillus johnsonii (strain FI9785): 17 reactions and 28 genes.
The model assigns no subsystems; reactions are grouped by the KEGG pathway of their KEGG reaction, so a group may be only a fragment of its pathway. Arrows are two-way because the pipeline did not curate directions.

1. D-fructose-1,6-bisphosphate D-glyceraldehyde-3-phosphate-lyase (glycerone-phosphate-forming), EC 4.1.2.13
   D-fructofuranose 1,6-bisphosphate(4-) <=> D-glyceraldehyde 3-phosphate + glycerone phosphate  (intracellular)
   Genes: FI9785_529 or MetaCyc_GJ95_473_MONOMER

2. D-glyceraldehyde-3-phosphate aldose-ketose-isomerase, EC 5.3.1.1
   glycerone phosphate <=> D-glyceraldehyde 3-phosphate  (intracellular)
   Genes: FI9785_1334 or MetaCyc_GJ95_1266_MONOMER

3. D-Fructose 1-phosphate D-glyceraldehyde-3-phosphate-lyase, EC 4.1.2.13
   D-glyceraldehyde + glycerone phosphate <=> D-fructofuranose 1-phosphate(2-)  (intracellular)
   Genes: FI9785_529 or MetaCyc_GJ95_473_MONOMER

4. Protein-N(pai)-phosphohistidine:sugar N(pai)-phosphotransferase, EC 2.7.1.69
   2 H(+) + Protein histidine + D-fructofuranose 1-phosphate(2-) <=> beta-D-fructofuranose + Protein N(pi)-phospho-L-histidine  (intracellular)
   Genes: FI9785_1653

5. Protein-N(pai)-phosphohistidine:sugar N(pai)-phosphotransferase, EC 2.7.1.69
   2 H(+) + D-mannopyranose 6-phosphate(2-) + Protein histidine <=> D-mannopyranose + Protein N(pi)-phospho-L-histidine  (intracellular)
   Genes: FI9785_1599 or FI9785_1600 or FI9785_1601 or FI9785_1721 or FI9785_1722 or FI9785_1723 or FI9785_185 or FI9785_186 or FI9785_187 or FI9785_188

6. Protein-N(pai)-phosphohistidine:sugar N(pai)-phosphotransferase, EC 2.7.1.69
   2 H(+) + D-glucitol 6-phosphate + Protein histidine <=> D-glucitol + Protein N(pi)-phospho-L-histidine  (intracellular)
   Genes: FI9785_1374

7. ATP:D-mannose 6-phosphotransferase, EC 2.7.1.1, 2.7.1.7
   H(+) + D-mannopyranose 6-phosphate(2-) + ADP <=> D-mannopyranose + ATP  (intracellular)
   Genes: FI9785_1599 or FI9785_1600 or FI9785_1601 or FI9785_1721 or FI9785_1722 or FI9785_1723 or FI9785_185 or FI9785_186 or FI9785_187 or FI9785_188

8. ATP:D-fructose 6-phosphotransferase, EC 2.7.1.1, 2.7.1.4
   H(+) + ADP + beta-D-fructofuranose 6-phosphate(2-) <=> beta-D-fructofuranose + ATP  (intracellular)
   Genes: FI9785_76 or MetaCyc_GJ95_13_MONOMER

9. ATP:D-fructose 1-phosphotransferase, EC 2.7.1.3
   H(+) + ADP + D-fructofuranose 1-phosphate(2-) <=> beta-D-fructofuranose + ATP  (intracellular)
   Genes: FI9785_1653

10. ATP:D-fructose-1-phosphate 6-phosphotransferase, EC 2.7.1.56
   H(+) + D-fructofuranose 1,6-bisphosphate(4-) + ADP <=> ATP + D-fructofuranose 1-phosphate(2-)  (intracellular)
   Genes: FI9785_1654 or FI9785_212 or FI9785_227 or MetaCyc_GJ95_151_MONOMER or MetaCyc_GJ95_1620_MONOMER

11. ATP:D-fructose-6-phosphate 1-phosphotransferase, EC 2.7.1.11
   H(+) + D-fructofuranose 1,6-bisphosphate(4-) + ADP <=> ATP + beta-D-fructofuranose 6-phosphate(2-)  (intracellular)
   Genes: FI9785_1130

12. D-mannose-6-phosphate aldose-ketose-isomerase, EC 5.3.1.8
   beta-D-fructofuranose 6-phosphate(2-) <=> D-mannopyranose 6-phosphate(2-)  (intracellular)
   Genes: FI9785_1292 or MetaCyc_GJ95_1223_MONOMER

13. D-Fructose-1,6-bisphosphate 1-phosphohydrolase, EC 3.1.3.11
   H2O + D-fructofuranose 1,6-bisphosphate(4-) <=> beta-D-fructofuranose 6-phosphate(2-) + phosphate  (intracellular)
   Genes: FI9785_1130 or MetaCyc_GJ95_1258_MONOMER

14. diphosphate:D-fructose-6-phosphate 1-phosphotransferase, EC 2.7.1.90
   H(+) + D-fructofuranose 1,6-bisphosphate(4-) + phosphate <=> diphosphate(3-) + beta-D-fructofuranose 6-phosphate(2-)  (intracellular)
   Genes: FI9785_1130

15. R02438
   L-rhamnofuranose <=> L-rhamnopyranose  (intracellular)

16. GDPmannose:mannan 1,4-beta-D-mannosyltransferase, EC 2.4.1.-
   GDP(2-) + 1,4-beta-D-Mannan <=> 1,4-beta-D-Mannan + GDP-alpha-D-mannose  (intracellular)
   Genes: FI9785_1522

17. R00887, EC 2.4.1.-
   mannan + GDP-alpha-D-mannose <=> mannan + GDP(2-)  (intracellular)
   Genes: FI9785_1522

Genes: FI9785_529, MetaCyc_GJ95_473_MONOMER, FI9785_1334, MetaCyc_GJ95_1266_MONOMER, FI9785_1130, FI9785_1653, FI9785_1599, FI9785_1600, FI9785_1601, FI9785_1721, FI9785_1722, FI9785_1723, FI9785_185, FI9785_186, FI9785_187, FI9785_188, FI9785_76, MetaCyc_GJ95_13_MONOMER, FI9785_1292, MetaCyc_GJ95_1223_MONOMER, FI9785_1522, FI9785_1374, FI9785_1654, FI9785_212, FI9785_227, MetaCyc_GJ95_151_MONOMER, MetaCyc_GJ95_1620_MONOMER, MetaCyc_GJ95_1258_MONOMER

Subsystem: Fructose and mannose metabolism